De Novo Triacylglycerol Biosynthesis TG(14:0/22:0/20:5(5Z,8Z,11Z,14Z,17Z)) (SMP0016353, PW017228)

Organism: Homo sapiens
Category: Metabolic

Steps:
1. NADH + Dihydroxyacetone phosphate + Hydrogen Ion => NAD + Glycerol 3-phosphate; catalysed by Glycerol-3-phosphate dehydrogenase [NAD(+)], cytoplasmic (GPD1)
2. Tetradecanoyl-CoA + Glycerol 3-phosphate => Coenzyme A + LPA(14:0/0:0); catalysed by Glycerol-3-phosphate acyltransferase 1, mitochondrial (GPAM)
3. LPA(14:0/0:0) + Docosanoyl-CoA => Coenzyme A + PA(14:0/22:0); catalysed by 1-acyl-sn-glycerol-3-phosphate acyltransferase alpha (AGPAT1)
4. Water + PA(14:0/22:0) => DG(14:0/22:0/0:0) + Phosphate; catalysed by Phosphatidate phosphatase LPIN1 (LPIN1)
5. DG(14:0/22:0/0:0) + Eicosapentaenoyl-CoA => Coenzyme A + TG(14:0/22:0/20:5(5Z,8Z,11Z,14Z,17Z)); catalysed by Diacylglycerol O-acyltransferase 1 (DGAT1)

Linked pathways:
Glycolysis via Dihydroxyacetone phosphate

Proteins:
Glycerol-3-phosphate acyltransferase 1, mitochondrial (GPAM, Q9HCL2); Glycerol-3-phosphate dehydrogenase [NAD(+)], cytoplasmic (GPD1, P21695); 1-acyl-sn-glycerol-3-phosphate acyltransferase alpha (AGPAT1, Q99943); Diacylglycerol O-acyltransferase 1 (DGAT1, O75907); Phosphatidate phosphatase LPIN1 (LPIN1, Q14693)

Metabolites:
Coenzyme A; DG(14:0/22:0/0:0); Dihydroxyacetone phosphate; Docosanoyl-CoA; Eicosapentaenoyl-CoA; Glycerol 3-phosphate; Hydrogen Ion; LPA(14:0/0:0); NAD; NADH; PA(14:0/22:0); Phosphate; TG(14:0/22:0/20:5(5Z,8Z,11Z,14Z,17Z)); Tetradecanoyl-CoA; Water

Description:
A triglyceride (TG, triacylglycerol, TAG, or triacylglyceride) is an ester derived from glycerol and three fatty acids. Triglycerides are the main constituents of body fat in humans and other animals, as well as vegetable fat. They are also present in the blood to enable the bidirectional transference of adipose fat and blood glucose from the liver, and are a major component of human skin oils. (Wikipedia) De novo biosynthesis of triglycerides is also known as the phosphatidic acid pathway, and it is mainly associated with the liver and adipose tissue. All membrane-localized enzymes are coloured dark green in the image. First, dihydroxyacetone phosphate (or glycerone phosphate) from glycolysis is used by the cytosolic enzyme glycerol-3-phosphate dehydrogenase [NAD(+)] to synthesize sn-glycerol 3-phosphate. Second, the mitochondrial outer membrane enzyme glycerol-3-phosphate acyltransferase esterifies an acyl-group to the sn-1 position of sn-glycerol 3-phosphate to form 1-acyl-sn-glycerol 3-phosphate (lysophosphatidic acid or LPA). The next three steps are localized to the endoplasmic reticulum membrane. The enzyme 1-acyl-sn-glycerol-3-phosphate acyltransferase converts LPA into phosphatidic acid (1,2-diacyl-sn-glycerol 3-phosphate) by esterifying an acyl-group to the sn-2 position of the glycerol backbone. Next, magnesium-dependent phosphatidate phosphatase catalyzes the conversion of phosphatidic acid into diacylglycerol. Last, the enzyme diacylglycerol O-acyltransferase synthesizes triacylglycerol from diacylglycerol and a fatty acyl-CoA.

References:
PMID 18238778, PMID 21873652, PMID 16214399, PMID 8944226, PMID 24549054, PMID 7772607, PMID 14702039, PMID 17974005